1441379.3 (emmamglass/PATHGENN): Phenylalanine metabolism
Organism: Mycoplasmoides pneumoniae M29
6 reactions and 5 genes.
The model file names no subsystems; reactions are grouped by the subsystem or pathway that their identifiers have in BiGG, VMH, KEGG or MetaCyc, so a group may be only a fragment of its pathway.
Identifiers like mdv:C5Q96_00430 are KEGG genes, often of other species, which seem to stand in for this genome's matching genes.

reaction | equation | compartment | EC | gene rule | PMID
Phenylalanine Transaminase | Phenylpyruvate + L-Glutamate <=> L-Phenylalanine + 2-Oxoglutarate | cytosol | 2.6.1.1, 2.6.1.5, 2.6.1.57 | mdv:C5Q96_00430 | -
2-hydroxy-6-ketononotrienedioate hydrolase | 2-Hydroxy-6-ketononatrienedioate + H2O => Oxopent-4-enoate + H+ + Fumarate | cytosol | 3.7.1.-, 3.7.1.14 | ise:JBKA6_1391 | -
2-Hydroxy-6-Oxonona-2,4-Diene-1,9-Dioate Succinylhydrolase | 2-Hydroxy-6-oxonona-2,4-diene-1,9-dioate + H2O => Succinate + H+ + Oxopent-4-enoate | cytosol | 3.7.1.-, 3.7.1.14 | ise:JBKA6_1391 | -
2,3-Dehydroadipyl-Coa Hydratase | (3S)-3-Hydroxyadipyl-CoA <=> 5-Carboxy-2-pentenoyl-CoA + H2O | cytosol | 4.2.1.17 | dex:HWD60_13890 | -
2-phenylacetamide amidohydrolase | 2-Phenylacetamide + H2O + H+ <=> PACT + NH3 | cytosol | 3.5.1.4 | lagg:B0E33_10030 | -
Phenylacetate-Coa Ligase | ATP + CoA + PACT => Phenylacetyl-CoA + PPi + AMP + 2 H+ | cytosol | 6.2.1.30 | dba:Dbac_1405 | -

Genes: mdv:C5Q96_00430, ise:JBKA6_1391, dex:HWD60_13890, lagg:B0E33_10030, dba:Dbac_1405